One subsystem of 1262883.0 (lanl/friendlyNets), a genome-scale metabolic model of Eubacterium sp. CAG:192: 4 reactions and 4 genes.
The model file names no subsystems; reactions are grouped by the subsystem or pathway that their identifiers have in BiGG, VMH, KEGG or MetaCyc, so a group may be only a fragment of its pathway.

1. methanol:NAD+ oxidoreductase, EC 1.1.1.244
   Methanol + NAD -> NADH + Formaldehyde + H+  (cytosol)

2. ATP:D-fructose-6-phosphate 1-phosphotransferase, EC 2.7.1.11
   D-fructose-6-phosphate + ATP -> D-fructose-1,6-bisphosphate + ADP + H+  (cytosol)
   Genes: CDB13409.1 or CDB12965.1

3. D-Fructose-1,6-bisphosphate 1-phosphohydrolase, EC 3.1.3.11
   H2O + D-fructose-1,6-bisphosphate -> Phosphate + D-fructose-6-phosphate  (cytosol)
   Genes: CDB13474.1

4. D-fructose-1,6-bisphosphate D-glyceraldehyde-3-phosphate-lyase (glycerone-phosphate-forming), EC 4.1.2.13
   D-fructose-1,6-bisphosphate <-> Glycerone-phosphate + Glyceraldehyde3-phosphate  (cytosol)
   Genes: CDB13942.1

Genes: CDB13409.1, CDB12965.1, CDB13474.1, CDB13942.1

Subsystem: Methane metabolism